Path2Models BMID000000141384: Arginine and proline metabolism
Organism: Thermanaerovibrio acidaminovorans (strain ATCC 49978 / DSM 6589 / Su883)
40 reactions and 49 genes.
The model assigns no subsystems; reactions are grouped by the KEGG pathway of their KEGG reaction, so a group may be only a fragment of its pathway. Arrows are two-way because the pipeline did not curate directions.

reaction | equation | compartment | EC | gene rule | PMID
L-Glutamate:ammonia ligase (ADP-forming) | H(+) + L-glutamine zwitterion + ADP + phosphate <=> NH4(+) + ATP + L-glutamate | intracellular | 6.3.1.2 | Taci_1272 or Taci_1547 or Taci_0795 or MetaCyc_GH4K_1312_MONOMER or MetaCyc_GH4K_1605_MONOMER | -
L-glutamate:NAD+ oxidoreductase (deaminating) | H2O + NAD(+) + L-glutamate <=> H(+) + NADH(2-) + NH4(+) + 2-oxoglutarate | intracellular | 1.4.1.2, 1.4.1.3, 1.4.1.4 | Taci_0188 or Taci_0319 or Taci_0746 or Taci_1111 | -
L-Glutamate:NADP+ oxidoreductase (deaminating) | H2O + NADP(+) + L-glutamate <=> H(+) + NH4(+) + 2-oxoglutarate + NADPH | intracellular | 1.4.1.13, 1.4.1.2, 1.4.1.3, 1.4.1.4 | Taci_0188 or Taci_0319 or Taci_0746 or Taci_1111 or MetaCyc_GH4K_1150_MONOMER | -
N2-Acetyl-L-ornithine:2-oxoglutarate aminotransferase | 2-oxoglutarate + N(2)-acetyl-L-ornithine zwitterion <=> 2-acetamido-5-oxopentanoate + L-glutamate | intracellular | 2.6.1.11 | Taci_0450 | -
N-acetyl-L-glutamate-5-semialdehyde:NADP+ 5-oxidoreductase (phosphrylating) | H(+) + N-acetyl-L-gamma-glutamyl phosphate(3-) + NADPH <=> 2-acetamido-5-oxopentanoate + NADP(+) + phosphate | intracellular | 1.2.1.38 | Taci_0448 or MetaCyc_GH4K_448_MONOMER | -
L-Proline:NADP+ 5-oxidoreductase | 2 H(+) + (S)-1-pyrroline-5-carboxylate + NADPH <=> L-proline + NADP(+) | intracellular | 1.5.1.2 | Taci_0568 or MetaCyc_GH4K_571_MONOMER | -
trans-4-Hydroxy-L-proline:NADP+ 5-oxidoreductase | H(+) + H(+) + NADPH + 1-pyrroline-3-hydroxy-5-carboxylate <=> NADP(+) + trans-4-hydroxy-L-proline zwitterion | intracellular | 1.5.1.12, 1.5.1.2 | Taci_0568 | -
trans-4-Hydroxy-L-proline:NAD+ 5-oxidoreductase | H(+) + H(+) + NADH(2-) + 1-pyrroline-3-hydroxy-5-carboxylate <=> NAD(+) + trans-4-hydroxy-L-proline zwitterion | intracellular | 1.5.1.12, 1.5.1.2 | Taci_0568 | -
trans-4-Hydroxy-L-proline:(acceptor) oxidoreductase | H(+) + FADH2 + 1-pyrroline-3-hydroxy-5-carboxylate <=> trans-4-hydroxy-L-proline zwitterion + FAD | intracellular | 1.5.-.-, 1.5.1.12, 1.5.99.8 | Taci_0568 | -
L-Proline:NAD+ 5-oxidoreductase | H(+) + H(+) + NADH(2-) + (S)-1-pyrroline-5-carboxylate <=> L-proline + NAD(+) | intracellular | 1.5.1.2, 1.5.99.8 | Taci_0568 | -
proline racemase | D-proline zwitterion <=> L-proline | intracellular | 5.1.1.4 | Taci_0460 or MetaCyc_GH4K_460_MONOMER | -
L-ornithine ammonia-lyase (cyclizing; L-proline-forming) | L-ornithinium(1+) <=> L-proline + NH4(+) | intracellular | 4.3.1.12 | Taci_0365 or MetaCyc_GH4K_365_MONOMER | -
ATP:carbamate phosphotransferase | 2 H(+) + carbamoyl phosphate(2-) + ADP <=> CO(2) + NH4(+) + ATP | intracellular | 2.7.2.2 | Taci_0269 or MetaCyc_GH4K_269_MONOMER | -
S-adenosyl-L-methionine carboxy-lyase [(5-deoxy-5-adenosyl)(3-aminopropyl)methylsulfonium-forming] | H(+) + S-adenosyl-L-methionine <=> CO(2) + S-adenosylmethioninaminium | intracellular | 4.1.1.50 | Taci_0737 or MetaCyc_GH4K_742_MONOMER | -
S-adenosylmethioninamine:putrescine 3-aminopropyltransferase | H(+) + spermidine(3+) + 5'-S-methyl-5'-thioadenosine <=> putrescine + S-adenosylmethioninaminium | intracellular | 2.5.1.16 | Taci_0060 or MetaCyc_GH4K_60_MONOMER | -
S-adenosylmethioninamine:spermidine 3-aminopropyltransferase | H(+) + 5'-S-methyl-5'-thioadenosine + spermine(4+) <=> spermidine(3+) + S-adenosylmethioninaminium | intracellular | 2.5.1.16, 2.5.1.22 | Taci_0060 | -
L-ornithine carboxy-lyase (putrescine-forming) | H(+) + L-ornithinium(1+) <=> putrescine + CO(2) | intracellular | 4.1.1.17 | Taci_0576 | -
Carbon-dioxide:ammonia ligase (ADP-forming,carbamate-phosphorylating) | 3 H(+) + carbamoyl phosphate(2-) + 2 ADP + phosphate <=> CO(2) + NH4(+) + H2O + 2 ATP | intracellular | 6.3.4.16 | Taci_0269 or MetaCyc_GH4K_1558_MONOMER | -
L-arginine carboxy-lyase (agmatine-forming) | H(+) + L-argininium(1+) <=> CO(2) + agmatinium(2+) | intracellular | 4.1.1.19 | - | -
Agmatine amidinohydrolase | H2O + agmatinium(2+) <=> urea + putrescine | intracellular | 3.5.3.11 | MetaCyc_GH4K_232_MONOMER | -
L-Arginine amidinohydrolase | H2O + L-argininium(1+) <=> L-ornithinium(1+) + urea | intracellular | 3.5.3.1 | MetaCyc_GH4K_232_MONOMER | -
Carbamoyl-phosphate:L-ornithine carbamoyltransferase | H(+) + L-citrulline zwitterion + phosphate <=> L-ornithinium(1+) + carbamoyl phosphate(2-) | intracellular | 2.1.3.3 | Taci_0930 or MetaCyc_GH4K_958_MONOMER | -
L-Ornithine:2-oxo-acid aminotransferase | L-ornithinium(1+) + 2-oxoglutarate <=> L-glutamic 5-semialdehyde zwitterion + L-glutamate | intracellular | 2.6.1.13 | Taci_0029 | -
L-glutamate-5-semialdehyde:NADP+ 5-oxidoreductase (phosphorylating) | H(+) + L-gamma-glutamyl phosphate(2-) + NADPH <=> L-glutamic 5-semialdehyde zwitterion + NADP(+) + phosphate | intracellular | 1.2.1.41 | - | -
R03314 | H(+) + H2O + (S)-1-pyrroline-5-carboxylate <=> L-glutamic 5-semialdehyde zwitterion | intracellular | - | - | -
L-Arginine,NADPH:oxygen oxidoreductase (nitric-oxide-forming) | 4 H2O + 2 L-citrulline zwitterion + 2 nitric oxide + 3 NADP(+) <=> H(+) + 4 dioxygen + 3 NADPH + 2 L-argininium(1+) | intracellular | 1.14.13.165, 1.14.13.39 | Taci_1457 | -
2-(Nomega-L-arginino)succinate arginine-lyase (fumarate-forming) | L-argininium(1+) + fumarate(2-) <=> (N(omega)-L-arginino)succinate(1-) | intracellular | 4.3.2.1 | Taci_1299 or MetaCyc_GH4K_1342_MONOMER | -
L-Citrulline:L-aspartate ligase (AMP-forming) | H(+) + diphosphate(3-) + AMP + (N(omega)-L-arginino)succinate(1-) <=> L-citrulline zwitterion + ATP + L-aspartate(1-) | intracellular | 6.3.4.5 | Taci_0753 or MetaCyc_GH4K_761_MONOMER | -
L-Arginine iminohydrolase | H2O + L-argininium(1+) <=> NH4(+) + L-citrulline zwitterion | intracellular | 3.5.3.15, 3.5.3.6 | Taci_1457 or MetaCyc_GH4K_1505_MONOMER | -
L-Glutamine amidohydrolase | H2O + L-glutamine zwitterion <=> NH4(+) + L-glutamate | intracellular | 1.4.1.13, 1.4.7.1, 3.5.1.2, 3.5.1.38, 4.3.3.6, 6.3.5.4, 6.3.5.5 | Taci_0795 or Taci_1272 or Taci_1547 or MetaCyc_GH4K_600_MONOMER or MetaCyc_GH4K_1120_MONOMER or MetaCyc_GH4K_1150_MONOMER or MetaCyc_GH4K_1558_MONOMER or MetaCyc_GH4K_805_MONOMER | -
L-erythro-4-hydroxyglutamate:2-oxoglutarate aminotransferase | 2-oxoglutarate + 4-hydroxy-L-glutamate(1-) <=> L-glutamate + D-4-hydroxy-2-oxoglutarate | intracellular | 2.6.1.1, 2.6.1.23 | Taci_0746 | -
D-4-Hydroxy-2-oxoglutarate glyoxylate-lyase | pyruvate + glyoxylate <=> D-4-hydroxy-2-oxoglutarate | intracellular | 4.1.1.3, 4.1.2.14, 4.1.3.16 | Taci_0241 or Taci_0294 or Taci_1435 | -
D-Aspartate:2-oxoglutarate aminotransferase | 4-hydroxy-L-glutamate(1-) + oxaloacetate <=> D-4-hydroxy-2-oxoglutarate + D-aspartate(1-) | intracellular | 2.6.1.21 | Taci_0746 | -
N-succinyl-L-glutamate amidohydrolase | succinate(2-) + L-glutamate <=> N-(3-carboxylatopropanoyl)-L-glutamate(3-) + H2O | intracellular | 3.5.1.96 | MetaCyc_GH4K_137_MONOMER | -
ATP:L-glutamate 5-phosphotransferase | ATP + L-glutamate <=> L-gamma-glutamyl phosphate(2-) + ADP | intracellular | 2.7.2.11 | MetaCyc_GH4K_449_MONOMER | -
urea-1-carboxylate amidohydrolase | 3 H(+) + urea-1-carboxylate + H2O <=> 2 CO(2) + 2 NH4(+) | intracellular | 3.5.1.54 | MetaCyc_GH4K_714_MONOMER | -
4-Guanidinobutanamide amidohydrolase | H2O + 4-guanidiniumylbutanamide(1+) <=> 4-guanidinobutanoic acid zwitterion + NH4(+) | intracellular | 3.5.1.4 | MetaCyc_GH4K_1154_MONOMER | -
L-proline:(acceptor) oxidoreductase | H(+) + AH2 + (S)-1-pyrroline-5-carboxylate <=> L-proline + an oxidized electron acceptor | intracellular | 1.5.99.8 | Taci_0568 | -
ATP:N-acetyl-L-glutamate 5-phosphotransferase | ATP + N-acetyl-L-glutamate(2-) <=> N-acetyl-L-gamma-glutamyl phosphate(3-) + ADP | intracellular | 2.7.2.8 | Taci_0449 | -
5-Aminopentanoate:lipoate oxidoreductase (cyclizing) | lipoate + 5-aminopentanoate <=> dihydrolipoate + D-proline zwitterion | intracellular | 1.21.4.1, 1.4.1.12 | MetaCyc_GH4K_1175_MONOMER | -

Genes: Taci_0269, MetaCyc_GH4K_269_MONOMER, Taci_0753, MetaCyc_GH4K_761_MONOMER, Taci_1299, MetaCyc_GH4K_1342_MONOMER, Taci_0188, Taci_0319, Taci_0746, Taci_1111, MetaCyc_GH4K_1150_MONOMER, Taci_1272, Taci_1547, Taci_0795, MetaCyc_GH4K_1312_MONOMER, MetaCyc_GH4K_1605_MONOMER, MetaCyc_GH4K_600_MONOMER, MetaCyc_GH4K_1120_MONOMER, MetaCyc_GH4K_1558_MONOMER, MetaCyc_GH4K_805_MONOMER, Taci_0060, MetaCyc_GH4K_60_MONOMER, Taci_0737, MetaCyc_GH4K_742_MONOMER, Taci_0930, MetaCyc_GH4K_958_MONOMER, Taci_0449, Taci_0448, MetaCyc_GH4K_448_MONOMER, Taci_0450, Taci_0029, Taci_0568, MetaCyc_GH4K_571_MONOMER, Taci_0460, MetaCyc_GH4K_460_MONOMER, Taci_0241, Taci_0294, Taci_1435, Taci_0576, Taci_1457, MetaCyc_GH4K_1505_MONOMER, Taci_0365, MetaCyc_GH4K_365_MONOMER, MetaCyc_GH4K_232_MONOMER, MetaCyc_GH4K_137_MONOMER, MetaCyc_GH4K_1175_MONOMER, MetaCyc_GH4K_714_MONOMER, MetaCyc_GH4K_449_MONOMER, MetaCyc_GH4K_1154_MONOMER